Histidine metabolism in Aeromonas veronii AER39
Subsystem of AGORA2 Aeromonas veronii AER39, a genome-scale metabolic model of Aeromonas veronii AER39, version 2.01. It holds 18 reactions and 22 genes.

- ATP + 5-Phospho-alpha-D-ribose 1-diphosphate -> Diphosphate + 1-(5-Phosphoribosyl)-ATP in the cytosol. ATP phosphoribosyltransferase (EC 2.4.2.17), encoded by 1073382.3.1846_1.peg.
- H2O + 1-(5-Phosphoribosyl)-ATP -> H+ + Diphosphate + 1-(5-Phosphoribosyl)-AMP in the cytosol. phosphoribosyl-ATP pyrophosphatase (EC 3.6.1.31), encoded by 1073382.3.1853_5_4.peg.
- H2O + 1-(5-Phosphoribosyl)-AMP -> 1-(5-Phosphoribosyl)-5-[(5-phosphoribosylamino)methylideneamino]imidazole-4-carboxamide in the cytosol. phosphoribosyl-AMP cyclohydrolase (EC 3.5.4.19), encoded by 1073382.3.1853_5_4.peg.
- 1-(5-Phosphoribosyl)-5-[(5-phosphoribosylamino)methylideneamino]imidazole-4-carboxamide <-> 5-[(5-phospho-1-deoxyribulos-1-ylamino)methylideneamino]-1-(5-phosphoribosyl)imidazole-4-carboxamide in the cytosol. 1-(5-phosphoribosyl)-5-[(5-phosphoribosylamino)methylideneamino)imidazole-4-carboxamide isomerase (EC 5.3.1.16), encoded by 1073382.3.1851_6.peg.
- L-glutamine + 5-[(5-phospho-1-deoxyribulos-1-ylamino)methylideneamino]-1-(5-phosphoribosyl)imidazole-4-carboxamide -> 5-Amino-1-(5-Phospho-D-ribosyl)imidazole-4-carboxamide + D-erythro-1-(Imidazol-4-yl)glycerol 3-phosphate + L-glutamate + H+ in the cytosol. Imidazole-glycerol-3-phosphate synthase (EC 2.4.2.-), encoded by 1073382.3.1850_7.peg.
- D-erythro-1-(Imidazol-4-yl)glycerol 3-phosphate -> H2O + 3-(Imidazol-4-yl)-2-oxopropyl phosphate in the cytosol. imidazoleglycerol-phosphate dehydratase (EC 4.2.1.19), encoded by 1073382.3.1849_11_8.peg.
- 2-Oxoglutarate + L-Histidinol phosphate <-> L-glutamate + 3-(Imidazol-4-yl)-2-oxopropyl phosphate in the cytosol. Histidinol-phosphate aminotransferase (EC 2.6.1.9), encoded by 1073382.3.1848_9.peg.
- H2O + L-Histidinol phosphate -> L-Histidinol + phosphate in the cytosol. histidinol-phosphatase (EC 3.1.3.15), encoded by 1073382.3.1849_11_8.peg.
- H2O + L-Histidinol + 2 NAD+ -> 3 H+ + L-histidine + 2 NADH in the cytosol. histidinol dehydrogenase (EC 1.1.1.23), encoded by 1073382.3.1847_15.peg.
- L-histidine -> Ammonium + Urocanate in the cytosol. Histidase (EC 4.3.1.3), encoded by WP_005340007.1 or HMPREF1167_RS17555.
- H2O + Urocanate -> 4-Imidazolone-5-propanoate in the cytosol. Urocanase (EC 4.2.1.49), encoded by WP_005340005.1 or HMPREF1167_RS17550.
- 4-Imidazolone-5-propanoate + H2O -> N-Formimidoyl-L-glutamate + H+ in the cytosol. Imidazolonepropionase (EC 3.5.2.7), encoded by WP_005340001.1 or HMPREF1167_RS17540.
- N-Formimidoyl-L-glutamate + H2O + H+ -> Formamide + L-glutamate in the cytosol. formimidoylglutamase (EC 3.5.3.8), encoded by HMPREF1167_RS17545 or HMPREF1167_RS19025.
- H+ + L-histidine -> CO2 + Histamine in the cytosol. Histidine Decarboxylase (EC 4.1.1.22, 4.1.1.28), encoded by HMPREF1167_RS07670 or WP_005336094.1.
- L-Histidinol + NAD+ <-> H+ + L-Histidinal + NADH in the cytosol. L-histidinol:NAD+ oxidoreductase, encoded by (HMPREF1167_RS09290 or WP_005336759.1) or (HMPREF1167_RS09290 or WP_005336759.1).
- H2O + L-Histidinal + NAD+ -> 2 H+ + L-histidine + NADH in the cytosol. L-histidinal:NAD+ oxidoreductase, encoded by (HMPREF1167_RS09290 or WP_005336759.1) or (WP_005336759.1 or HMPREF1167_RS09290).
- H2O + imidazole-4-acetaldehyde + NAD+ -> 2 H+ + imidazol-4-ylacetate + NADH in the cytosol. Imidazole Acetaldeyde Dehydrogenase (EC 1.2.1.3), encoded by HMPREF1167_RS16755 or HMPREF1167_RS11855.
- H2O + N-Formyl-L-aspartate <-> L-aspartate + Formate in the cytosol. N-Formyl-L-aspartate amidohydrolase, encoded by HMPREF1167_RS16670.